v4.1.2 (Halion1/dFBA-Y.lipo): Reactions with no subsystem (part 2 of 4)
Organism: Yarrowia lipolytica
668 reactions and 183 genes.

- H+ [vacuole] + L-leucine [cytoplasm] => H+ [cytoplasm] + L-leucine [vacuole]. L-leucine transport, vacuoluar, encoded by YALI0F30063g. PMID 11274162. Reaction included due to orthology and bidirectional BLAST with S. cerevisiae gene, added by getModelFromHomology
- H+ [extracellular] + L-lysine [extracellular] <=> H+ [cytoplasm] + L-lysine [cytoplasm]. L-lysine transport, encoded by YALI0B09537g or YALI0B16522g or YALI0B19338g or YALI0B19492g or YALI0B19800g or YALI0C09889g or YALI0C17237g or YALI0E10219g or YALI0F19866g. Reaction included due to orthology with S. cerevisiae gene, added by getModelFromHomology
- L-lysine [cytoplasm] => L-lysine [mitochondrion]. lysine transport, no gene assigned. Modeling reaction required for intercellular transport, gene unknown
- H+ [extracellular] + L-methionine [extracellular] <=> H+ [cytoplasm] + L-methionine [cytoplasm]. L-methionine transport, encoded by YALI0B16522g or YALI0B19492g or YALI0B19800g or YALI0C09889g or YALI0C17237g or YALI0E10219g or YALI0F19866g or YALI0F25795g. Reaction included due to orthology and bidirectional BLAST with S. cerevisiae gene, added by getModelFromHomology
- H+ [extracellular] + L-phenylalanine [extracellular] <=> H+ [cytoplasm] + L-phenylalanine [cytoplasm]. L-phenylalanine transport, encoded by YALI0B16522g or YALI0B19492g or YALI0B19800g or YALI0C09889g or YALI0C17237g or YALI0E10219g or YALI0F19866g. Reaction included due to orthology and bidirectional BLAST with S. cerevisiae gene, added by getModelFromHomology
- L-phenylalanine [cytoplasm] => L-phenylalanine [mitochondrion]. phenylalanine transport, no gene assigned. Modeling reaction required for intercellular transport, gene unknown
- H+ [extracellular] + L-proline [extracellular] <=> H+ [cytoplasm] + L-proline [cytoplasm]. L-proline transport, encoded by YALI0B09537g or YALI0B16522g or YALI0B19492g or YALI0B19800g or YALI0C09889g or YALI0C17237g or YALI0D15422g or YALI0E10219g or YALI0F19866g. Reaction included due to orthology and bidirectional BLAST with S. cerevisiae gene, added by getModelFromHomology
- L-proline [cytoplasm] <=> L-proline [mitochondrion]. L-proline transport, no gene assigned. Modeling reaction required for intercellular transport, gene unknown
- H+ [extracellular] + L-serine [extracellular] <=> H+ [cytoplasm] + L-serine [cytoplasm]. L-serine transport, encoded by YALI0B16522g or YALI0B19492g or YALI0B19800g or YALI0C00451g or YALI0C09889g or YALI0C17237g or YALI0D15422g or YALI0E10219g or YALI0E20713g or YALI0F19866g. Reaction included due to orthology with S. cerevisiae gene, added by getModelFromHomology
- L-serine [cytoplasm] <=> L-serine [endoplasmic reticulum]. L-serine transport, no gene assigned. Modeling reaction required for intercellular transport, gene unknown
- L-serine [cytoplasm] <=> L-serine [mitochondrion]. serine transport, no gene assigned. Modeling reaction required for intercellular transport, gene unknown
- L-serine [cytoplasm] <=> L-serine [endoplasmic reticulum membrane]. L-serine transport, cytoplasm-ER membrane, no gene assigned. Modeling reaction required for intercellular transport, gene unknown
- H+ [extracellular] + L-threonine [extracellular] <=> H+ [cytoplasm] + L-threonine [cytoplasm]. L-threonine transport, encoded by YALI0B16522g or YALI0B19492g or YALI0B19800g or YALI0C09889g or YALI0C17237g or YALI0E10219g or YALI0F19866g. PMID 9489675. Reaction included due to orthology and bidirectional BLAST with S. cerevisiae gene, added by getModelFromHomology
- L-threonine [cytoplasm] => L-threonine [mitochondrion]. threonine transport, no gene assigned. Modeling reaction required for intercellular transport, gene unknown
- H+ [extracellular] + L-tryptophan [extracellular] <=> H+ [cytoplasm] + L-tryptophan [cytoplasm]. L-tryptophan transport, encoded by YALI0B16522g or YALI0B19492g or YALI0B19800g or YALI0C09889g or YALI0C17237g or YALI0E10219g or YALI0F19866g. PMID 9573211. Reaction included due to orthology and bidirectional BLAST with S. cerevisiae gene, added by getModelFromHomology
- L-tryptophan [cytoplasm] => L-tryptophan [mitochondrion]. tryptophan transport, no gene assigned. Modeling reaction required for intercellular transport, gene unknown
- H+ [extracellular] + L-tyrosine [extracellular] <=> H+ [cytoplasm] + L-tyrosine [cytoplasm]. L-tyrosine transport, encoded by YALI0B16522g or YALI0B19492g or YALI0B19800g or YALI0C09889g or YALI0C17237g or YALI0E10219g or YALI0F19866g. Reaction included due to orthology and bidirectional BLAST with S. cerevisiae gene, added by getModelFromHomology
- H+ [vacuole] + L-tyrosine [cytoplasm] => H+ [cytoplasm] + L-tyrosine [vacuole]. L-tyrosine transport, encoded by YALI0F30063g. PMID 15572352. Reaction included due to orthology and bidirectional BLAST with S. cerevisiae gene, added by getModelFromHomology
- L-tyrosine [cytoplasm] => L-tyrosine [mitochondrion]. tyrosine transport, no gene assigned. Modeling reaction required for intercellular transport, gene unknown
- L-tyrosine [cytoplasm] <=> L-tyrosine [peroxisome]. tyrosine transport, no gene assigned. Modeling reaction required for intercellular transport, gene unknown
- H+ [extracellular] + L-valine [extracellular] <=> H+ [cytoplasm] + L-valine [cytoplasm]. L-valine transport, encoded by YALI0B16522g or YALI0B19492g or YALI0B19800g or YALI0C09889g or YALI0C17237g or YALI0E10219g or YALI0F19866g. Reaction included due to orthology and bidirectional BLAST with S. cerevisiae gene, added by getModelFromHomology
- L-valine [cytoplasm] <=> L-valine [mitochondrion]. valine transport, no gene assigned. Modeling reaction required for intercellular transport, gene unknown
- lanosterol [extracellular] <=> lanosterol [cytoplasm]. lanosterol transport, encoded by YALI0E14729g or YALI0F17996g or YALI0D25828g or YALI0B02544g or YALI0C20265g or YALI0B12980g. PMID 12077145. Reaction curated in iYali4.0
- lanosterol [cytoplasm] <=> lanosterol [endoplasmic reticulum membrane]. lanosterol transport, cytoplasm-ER membrane, no gene assigned. Modeling reaction required for intercellular transport, gene unknown
- lanosterol [endoplasmic reticulum membrane] <=> lanosterol [lipid particle]. lanosterol transport, ER membrane-lipid particle, no gene assigned. Modeling reaction required for intercellular transport, gene unknown
- H+ [extracellular] + maltose [extracellular] => H+ [cytoplasm] + maltose [cytoplasm]. maltose transport, encoded by YALI0A14212g or YALI0B00396g. PMID 7483839. Reaction included due to orthology with S. cerevisiae gene, added by getModelFromHomology
- NAD [cytoplasm] => NAD [mitochondrion]. NAD transport, encoded by YALI0E16478g. PMID 16291748, 9169870. Reaction included due to orthology and bidirectional BLAST with S. cerevisiae gene, added by getModelFromHomology
- dAMP [mitochondrion] + NAD [cytoplasm] => dAMP [cytoplasm] + NAD [mitochondrion]. NAD transport, encoded by YALI0E16478g. PMID 16291748. Reaction included due to orthology and bidirectional BLAST with S. cerevisiae gene, added by getModelFromHomology
- ATP + dAMP <=> ADP + dADP in the cytoplasm. deoxyadenylate kinase, encoded by YALI0F09339g. Identified by MENECO to produce biomass components
- dADP [cytoplasm] <=> dADP [nucleus]. dADP transport, no gene assigned. Modeling reaction required for intercellular transport, gene unknown
- AMP [mitochondrion] + NAD [cytoplasm] => AMP [cytoplasm] + NAD [mitochondrion]. NAD transport, encoded by YALI0E16478g. PMID 16291748. Reaction included due to orthology and bidirectional BLAST with S. cerevisiae gene, added by getModelFromHomology
- dGMP [mitochondrion] + NAD [cytoplasm] => dGMP [cytoplasm] + NAD [mitochondrion]. NAD transport, encoded by YALI0E16478g. PMID 16291748. Reaction included due to orthology and bidirectional BLAST with S. cerevisiae gene, added by getModelFromHomology
- nicotinate [extracellular] <=> nicotinate [cytoplasm]. nicotinate transport, encoded by YALI0F21109g or YALI0E27247g or YALI0F19536g or YALI0C08569g or YALI0D10043g or YALI0F28193g or YALI0E20273g or YALI0D12100g or YALI0C02783g or YALI0E20471g or YALI0F05984g or YALI0F28369g. PMID 10869563. Reaction curated in iYali4.0
- H+ [cytoplasm] + ornithine [mitochondrion] => H+ [mitochondrion] + ornithine [cytoplasm]. ornithine transport, encoded by YALI0D06798g or YALI0A20988g. PMID 10428783. Identified by MENECO to produce biomass components
- H+ [extracellular] + ornithine [extracellular] <=> H+ [cytoplasm] + ornithine [cytoplasm]. orntithine transport, encoded by YALI0B16522g or YALI0B19338g or YALI0B19492g or YALI0B19800g or YALI0C00451g or YALI0C09889g or YALI0C17237g or YALI0E10219g or YALI0F19866g. Reaction included due to orthology with S. cerevisiae gene, added by getModelFromHomology
- H+ [cytoplasm] + oxaloacetate [cytoplasm] => H+ [mitochondrion] + oxaloacetate [mitochondrion]. oxaloacetate transport, encoded by YALI0E04048g. Reaction included due to orthology and bidirectional BLAST with S. cerevisiae gene, added by getModelFromHomology
- H+ [extracellular] + (R)-pantothenate [extracellular] <=> (R)-pantothenate [cytoplasm] + H+ [cytoplasm]. pantothenate transport, encoded by YALI0F06842g. Reaction included due to bidirectional BLAST with S. cerevisiae gene, added by getModelFromHomology
- pentaprenyl diphosphate [cytoplasm] <=> pentaprenyl diphosphate [mitochondrion]. pentaprenyl diphosphate transport, no gene assigned. PMID 11583838. Modeling reaction required for intercellular transport, gene unknown
- H+ [extracellular] + phosphate [extracellular] <=> H+ [cytoplasm] + phosphate [cytoplasm]. phosphate transport, encoded by YALI0A15125g or YALI0A21307g or YALI0E23859g or YALI0E31064g. Reaction included due to orthology and bidirectional BLAST with S. cerevisiae gene, added by getModelFromHomology
- H+ [cytoplasm] + phosphate [cytoplasm] => H+ [mitochondrion] + phosphate [mitochondrion]. phosphate transport, encoded by YALI0C05753g or YALI0F14223g. Reaction included due to orthology with S. cerevisiae gene, added by getModelFromHomology
- H+ [extracellular] + potassium [extracellular] <=> H+ [cytoplasm] + potassium [cytoplasm]. potassium transport, encoded by YALI0B17864g. PMID 3043197. Reaction included due to orthology and bidirectional BLAST with S. cerevisiae gene, added by getModelFromHomology
- H+ [cytoplasm] + putrescine [extracellular] <=> H+ [extracellular] + putrescine [cytoplasm]. putrescine transport, encoded by YALI0A15576g or YALI0F07062g. PMID 9920864. Reaction included due to orthology with S. cerevisiae gene, added by getModelFromHomology
- H+ [vacuole] + putrescine [cytoplasm] <=> H+ [cytoplasm] + putrescine [vacuole]. putrescine transport, encoded by YALI0A15576g or YALI0F07062g. PMID 11171066. Reaction included due to orthology with S. cerevisiae gene, added by getModelFromHomology
- H+ [extracellular] + pyridoxine [extracellular] <=> H+ [cytoplasm] + pyridoxine [cytoplasm]. pyridoxine symport, encoded by YALI0D07392g. PMID 12649274. Reaction included due to orthology with S. cerevisiae gene, added by getModelFromHomology
- H+ [extracellular] + S-adenosyl-L-methionine [extracellular] => H+ [cytoplasm] + S-adenosyl-L-methionine [cytoplasm]. S-adenosyl-L-methionine transport, encoded by YALI0B16522g or YALI0B19492g or YALI0B19800g or YALI0C09889g or YALI0C17237g or YALI0E10219g or YALI0F19866g. Reaction included due to bidirectional BLAST with S. cerevisiae gene, added by getModelFromHomology
- 2-(3-amino-3-carboxypropyl)-L-histidine + S-adenosyl-L-methionine => 2-[3-carboxy-3-(methylammonio)propyl]-L-histidine + H+ + S-adenosyl-L-homocysteine in the cytoplasm. diphthine synthase (EC 2.1.1.314), encoded by YALI0F17138g. PMID 1508200. Reaction included due to orthology and bidirectional BLAST with S. cerevisiae gene, added by getModelFromHomology
- nicotinamide + S-adenosyl-L-methionine => 1-methylnicotinamide + S-adenosyl-L-homocysteine in the cytoplasm. nicotinamide N-methyltransferase (EC 2.1.1.-), encoded by YALI0A09636g. PMID 12736687. Reaction included due to orthology and bidirectional BLAST with S. cerevisiae gene, added by getModelFromHomology
- S-adenosyl-L-methionine [cytoplasm] <=> S-adenosyl-L-methionine [mitochondrion]. S-adenosyl-L-methionine transport, encoded by YALI0C19195g. PMID 14609944. Reaction included due to orthology and bidirectional BLAST with S. cerevisiae gene, added by getModelFromHomology
- S-adenosyl-L-methionine [cytoplasm] <=> S-adenosyl-L-methionine [endoplasmic reticulum membrane]. S-adenosyl-L-methionine transport, cytoplasm-ER membrane, no gene assigned. Modeling reaction required for intercellular transport, gene unknown
- H+ [extracellular] + S-methyl-L-methionine [extracellular] => H+ [cytoplasm] + S-methyl-L-methionine [cytoplasm]. S-methylmethionine permease, encoded by YALI0B16522g or YALI0B19800g or YALI0C09889g. Reaction included due to bidirectional BLAST with S. cerevisiae gene, added by getModelFromHomology
- H+ [extracellular] + sodium [cytoplasm] <=> H+ [cytoplasm] + sodium [extracellular]. sodium proton antiporter, encoded by YALI0C00759g or YALI0E02156g. Reaction included due to orthology with S. cerevisiae gene, added by getModelFromHomology
- H+ [cytoplasm] + spermidine [extracellular] <=> H+ [extracellular] + spermidine [cytoplasm]. spermidine transport, encoded by YALI0A15576g or YALI0B04202g or YALI0B16522g or YALI0B19492g or YALI0B19800g or YALI0C07678g or YALI0C09889g or YALI0C15807g or YALI0C17237g or YALI0E10219g or YALI0F07062g or YALI0F19866g. PMID 17218313, 9920864. Reaction included due to orthology with S. cerevisiae gene, added by getModelFromHomology
- H2O [cytoplasm] + spermidine [cytoplasm] + ubiquinone-6 [mitochondrion] => 4-aminobutanal [cytoplasm] + trimethylenediamine [cytoplasm] + ubiquinol-6 [mitochondrion]. deoxyhypusine synthase, cytosolic/mitochondrial (EC 2.5.1.46), encoded by YALI0B00726g. Reaction included due to orthology and bidirectional BLAST with S. cerevisiae gene, added by getModelFromHomology
- 4-aminobutanal [cytoplasm] <=> 4-aminobutanal [mitochondrion]. 4-aminobutanal transport, no gene assigned. Modeling reaction required for intercellular transport, gene unknown
- H+ [vacuole] + spermidine [cytoplasm] <=> H+ [cytoplasm] + spermidine [vacuole]. spermidine transport, encoded by YALI0A15576g or YALI0F07062g. PMID 11171066. Reaction included due to orthology with S. cerevisiae gene, added by getModelFromHomology
- H+ [cytoplasm] + spermine [extracellular] <=> H+ [extracellular] + spermine [cytoplasm]. spermine transport, encoded by YALI0A15576g or YALI0B21142g or YALI0F07062g. PMID 9920864. Reaction included due to orthology with S. cerevisiae gene, added by getModelFromHomology
- H+ [vacuole] + spermine [cytoplasm] <=> H+ [cytoplasm] + spermine [vacuole]. spermine transport, encoded by YALI0A15576g or YALI0B21142g or YALI0F07062g. PMID 11171066. Reaction included due to orthology with S. cerevisiae gene, added by getModelFromHomology
- sulphate [extracellular] => sulphate [cytoplasm]. sulfate uniport, encoded by YALI0B17930g. Reaction included due to orthology and bidirectional BLAST with S. cerevisiae gene, added by getModelFromHomology
- taurine [cytoplasm] <=> taurine [extracellular]. taurine transport, no gene assigned. PMID 8293962. Modeling reaction required for intercellular transport, gene unknown
- TDP [cytoplasm] => TDP [mitochondrion]. thiamine diphosphate transport, encoded by YALI0F20262g. PMID 12411483. Reaction included due to orthology with S. cerevisiae gene, added by getModelFromHomology
- H+ [extracellular] + thiamine [extracellular] => H+ [cytoplasm] + thiamine [cytoplasm]. thiamine transport, encoded by YALI0D19756g. Reaction curated in iYali4.0
- UDP-D-galactose [cytoplasm] => UDP-D-galactose [Golgi]. UDPgalactose transport, encoded by YALI0E22957g. PMID 11284009. Reaction included due to orthology with S. cerevisiae gene, added by getModelFromHomology
- H+ [extracellular] + uracil [extracellular] => H+ [cytoplasm] + uracil [cytoplasm]. uracil transport, encoded by YALI0D05621g. Reaction included due to orthology and bidirectional BLAST with S. cerevisiae gene, added by getModelFromHomology
- ribose-5-phosphate + uracil <=> H2O + pseudouridine 5'-phosphate in the cytoplasm. yUMP synthetase (EC 5.4.99.-, 5.4.99.25, 5.4.99.44, 5.4.99.45), encoded by YALI0C12749g or YALI0D25234g or YALI0F18216g.
- 2 H+ [extracellular] + urea [extracellular] <=> 2 H+ [cytoplasm] + urea [cytoplasm]. urea transport, encoded by YALI0B04202g or YALI0C15807g. Reaction included due to orthology and bidirectional BLAST with S. cerevisiae gene, added by getModelFromHomology
- H+ [extracellular] + uridine [extracellular] => H+ [cytoplasm] + uridine [cytoplasm]. uridine transport, encoded by YALI0D05621g. PMID 10827169. Reaction included due to orthology and bidirectional BLAST with S. cerevisiae gene, added by getModelFromHomology
- FMN [mitochondrion] + H+ [cytoplasm] + UMP [mitochondrion] + UTP [cytoplasm] => FMN [cytoplasm] + H+ [mitochondrion] + UMP [cytoplasm] + UTP [mitochondrion]. UTP transport, encoded by YALI0F05500g. PMID 16844075. Reaction included due to orthology and bidirectional BLAST with S. cerevisiae gene, added by getModelFromHomology
- UMP [cytoplasm] <=> UMP [nucleus]. UMP transport, no gene assigned. Modeling reaction required for intercellular transport, gene unknown
- 2 H+ [cytoplasm] + UMP [mitochondrion] + UTP [cytoplasm] => 2 H+ [mitochondrion] + UMP [cytoplasm] + UTP [mitochondrion]. UTP/UMP antiport, encoded by YALI0F05500g. PMID 16194150. Reaction included due to orthology and bidirectional BLAST with S. cerevisiae gene, added by getModelFromHomology
- H2O [extracellular] <=> H2O [cytoplasm]. water diffusion, encoded by YALI0F01210g. PMID 9765289. Reaction included due to bidirectional BLAST with S. cerevisiae gene, added by getModelFromHomology
- (1-3)-beta-D-glucan [cell envelope] <=> (1-3)-beta-D-glucan [cytoplasm]. (1-3)-beta-D-glucan transport, no gene assigned. Modeling reaction required for intercellular transport, gene unknown
- 1D-myo-inositol 1-phosphate [endoplasmic reticulum] <=> 1D-myo-inositol 1-phosphate [cytoplasm]. 1D-myo-inositol 1-phosphate transport, no gene assigned. Modeling reaction required for intercellular transport, gene unknown
- 7-phospho-2-dehydro-3-deoxy-D-arabino-heptonic acid [cytoplasm] <=> 7-phospho-2-dehydro-3-deoxy-D-arabino-heptonic acid [mitochondrion]. 2-dehydro-3-deoxy-D-arabino-heptonate7-phohsphate transport, no gene assigned. Modeling reaction required for intercellular transport, gene unknown
- 2-dehydropantoate [cytoplasm] <=> 2-dehydropantoate [mitochondrion]. 2-dehydropantoate transport, no gene assigned. Modeling reaction required for intercellular transport, gene unknown
- 2-isopropylmalate [cytoplasm] <=> 2-isopropylmalate [extracellular]. 2-isopropylmalate transport, no gene assigned. Modeling reaction required for intercellular transport, gene unknown
- 2-isopropylmalate [cytoplasm] <=> 2-isopropylmalate [mitochondrion]. 2-isopropylmalate transport, no gene assigned. Modeling reaction required for intercellular transport, gene unknown
- 2-methylbutanol [cytoplasm] <=> 2-methylbutanol [extracellular]. 2-methyl-1-butanol transport, no gene assigned. Modeling reaction required for intercellular transport, gene unknown
- 2-methylbutanol [cytoplasm] <=> 2-methylbutanol [mitochondrion]. 2-methyl-1-butanol transport, no gene assigned. Modeling reaction required for intercellular transport, gene unknown
- 2-methylbutanal [cytoplasm] <=> 2-methylbutanal [extracellular]. 2-methylbutanal transport, no gene assigned. Modeling reaction required for intercellular transport, gene unknown
- 2-methylbutanal [cytoplasm] <=> 2-methylbutanal [mitochondrion]. 2-methylbutanal transport, no gene assigned. Modeling reaction required for intercellular transport, gene unknown
- isobutyraldehyde [cytoplasm] <=> isobutyraldehyde [extracellular]. 2-methylpropanal transport, no gene assigned. Modeling reaction required for intercellular transport, gene unknown
- isobutyraldehyde [cytoplasm] <=> isobutyraldehyde [mitochondrion]. 2-methylpropanal transport, no gene assigned. Modeling reaction required for intercellular transport, gene unknown
- 2-oxobutanoate [cytoplasm] <=> 2-oxobutanoate [mitochondrion]. 2-oxobutanoate transporter, no gene assigned. Modeling reaction required for intercellular transport, gene unknown
- 2-phenylethanol [extracellular] <=> 2-phenylethanol [cytoplasm]. 2-phenylethanol transport, no gene assigned. Modeling reaction required for intercellular transport, gene unknown
- 2-phenylethanol [mitochondrion] <=> 2-phenylethanol [cytoplasm]. 2-phenylethanol transport, no gene assigned. Modeling reaction required for intercellular transport, gene unknown
- (2S)-2-isopropyl-3-oxosuccinate [cytoplasm] <=> (2S)-2-isopropyl-3-oxosuccinate [mitochondrion]. 3-carboxy-4-methyl-2-oxopentanoate transport, no gene assigned. Modeling reaction required for intercellular transport, gene unknown
- (S)-3-methyl-2-oxopentanoate [cytoplasm] <=> (S)-3-methyl-2-oxopentanoate [mitochondrion]. 3-methyl-2-oxopentanoate transport, no gene assigned. Modeling reaction required for intercellular transport, gene unknown
- 3-methylbutanal [cytoplasm] <=> 3-methylbutanal [extracellular]. 3-methylbutanal transport, no gene assigned. Modeling reaction required for intercellular transport, gene unknown
- 3-methylbutanal [cytoplasm] <=> 3-methylbutanal [mitochondrion]. 3-methylbutanal transport, no gene assigned. Modeling reaction required for intercellular transport, gene unknown
- 3-hexaprenyl-4-hydroxybenzoic acid [cytoplasm] <=> 3-hexaprenyl-4-hydroxybenzoic acid [mitochondrion]. 3-octaprenyl-4-hydroxybenzoate transport, no gene assigned. Modeling reaction required for intercellular transport, gene unknown
- 4-hydroxy-2-oxoglutarate [cytoplasm] <=> 4-hydroxy-2-oxoglutarate [mitochondrion]. 4-hydroxy-2-oxoglutarate transport, no gene assigned. Modeling reaction required for intercellular transport, gene unknown
- 4-hydroxy-2-oxoglutarate [cytoplasm] <=> 4-hydroxy-2-oxoglutarate [peroxisome]. 4-hydroxy-2-oxoglutarate transport, no gene assigned. Modeling reaction required for intercellular transport, gene unknown
- 4-hydroxybenzoate [cytoplasm] <=> 4-hydroxybenzoate [mitochondrion]. 4-hydroxybenzoate transport, no gene assigned. Modeling reaction required for intercellular transport, gene unknown
- 7,8-diaminononanoate [extracellular] <=> 7,8-diaminononanoate [cytoplasm]. 7,8-diaminononanoate transport, no gene assigned. Modeling reaction required for intercellular transport, gene unknown
- acetaldehyde [mitochondrion] <=> acetaldehyde [cytoplasm]. acetaldehyde transport, no gene assigned. Modeling reaction required for intercellular transport, gene unknown
- acetaldehyde [extracellular] <=> acetaldehyde [cytoplasm]. acetaldehyde transport, no gene assigned. Modeling reaction required for intercellular transport, gene unknown
- O-acetylcarnitine [peroxisome] => O-acetylcarnitine [cytoplasm]. acetylcarnitine transport, no gene assigned. Modeling reaction required for intercellular transport, gene unknown
- ADP [cytoplasm] <=> ADP [nucleus]. ADP transport, no gene assigned. Modeling reaction required for intercellular transport, gene unknown
- ADP [cytoplasm] <=> ADP [endoplasmic reticulum]. ADP transport, no gene assigned. Modeling reaction required for intercellular transport, gene unknown
- AMP [nucleus] <=> AMP [cytoplasm]. AMP transport, no gene assigned. Modeling reaction required for intercellular transport, gene unknown
- ATP [cytoplasm] <=> ATP [nucleus]. ATP diffusion, no gene assigned. Modeling reaction required for intercellular transport, gene unknown
- ATP [cytoplasm] <=> ATP [endoplasmic reticulum]. ATP transport, no gene assigned. Modeling reaction required for intercellular transport, gene unknown
- CO2 + H2O <=> H+ + bicarbonate in the mitochondrion. bicarbonate formation, no gene assigned. Manual curation
- H2O + CO2 <=> H+ + bicarbonate in the nucleus. bicarbonate formation, no gene assigned. Manual curation
- bicarbonate [cytoplasm] <=> bicarbonate [nucleus]. bicarbonate transport, no gene assigned. Modeling reaction required for intercellular transport, gene unknown
- CO2 + H2O <=> bicarbonate + H+ in the cytoplasm. bicarbonate formation, no gene assigned. Manual curation
- H2O + CO2 <=> H+ + bicarbonate in the extracellular. bicarbonate formation, no gene assigned. Manual curation
- ceramide-1 (C24) [Golgi] <=> ceramide-1 (C24) [endoplasmic reticulum]. ceramide transport, no gene assigned. Modeling reaction required for intercellular transport, gene unknown
- ceramide-1 (C24) + H+ + NADPH + oxygen => ceramide-2' (C24) + H2O + NADP(+) in the endoplasmic reticulum. ceramide-1 hydroxylase (24C) (EC 1.-.-.-), encoded by YALI0F12749g. PMID 18296751, 9368039. Reaction included due to orthology and bidirectional BLAST with S. cerevisiae gene, added by getModelFromHomology
- ceramide-2' (C24) [endoplasmic reticulum] <=> ceramide-2' (C24) [Golgi]. ceramide-2' (sphinganine:n-C24:0OH) transport, no gene assigned. PMID 12484746. Modeling reaction required for intercellular transport, gene unknown
- NADP(+) [cytoplasm] <=> NADP(+) [endoplasmic reticulum]. NADP(+) transport, no gene assigned. Modeling reaction required for intercellular transport, gene unknown
- ceramide-2 (C24) [Golgi] <=> ceramide-2 (C24) [endoplasmic reticulum]. ceramide transport, no gene assigned. Modeling reaction required for intercellular transport, gene unknown
- ceramide-2 (C24) + H+ + NADPH + oxygen => ceramide-3 (C24) + H2O + NADP(+) in the endoplasmic reticulum. ceramide-3 synthase (24C) (EC 1.-.-.-), encoded by YALI0F12749g. PMID 18296751, 9368039. Reaction included due to orthology and bidirectional BLAST with S. cerevisiae gene, added by getModelFromHomology
- ceramide-3 (C24) + H+ + NADPH + oxygen => ceramide-4 (C24) + H2O + NADP(+) in the endoplasmic reticulum. ceramide-4 synthase (24C) (EC 1.-.-.-), encoded by YALI0F12749g. PMID 18296751, 9368039. Reaction included due to orthology and bidirectional BLAST with S. cerevisiae gene, added by getModelFromHomology
- ceramide-4 (C24) [Golgi] <=> ceramide-4 (C24) [endoplasmic reticulum]. ceramide transport, no gene assigned. Modeling reaction required for intercellular transport, gene unknown
- ceramide-3 (C24) [endoplasmic reticulum] <=> ceramide-3 (C24) [Golgi]. ceramide-3 (Phytosphingosine:n-C24:0OH) transport, no gene assigned. PMID 12484746. Modeling reaction required for intercellular transport, gene unknown
- ceramide-1 (C26) [Golgi] <=> ceramide-1 (C26) [endoplasmic reticulum]. ceramide transport, no gene assigned. Modeling reaction required for intercellular transport, gene unknown
- ceramide-1 (C26) + H+ + NADPH + oxygen => ceramide-2' (C26) + H2O + NADP(+) in the endoplasmic reticulum. ceramide-1 hydroxylase (26C) (EC 1.-.-.-), encoded by YALI0F12749g. PMID 18296751, 9368039. Reaction included due to orthology and bidirectional BLAST with S. cerevisiae gene, added by getModelFromHomology
- ceramide-2' (C26) [endoplasmic reticulum] <=> ceramide-2' (C26) [Golgi]. ceramide-2' (sphinganine:n-C26:0OH) transport, no gene assigned. PMID 12484746. Modeling reaction required for intercellular transport, gene unknown
- ceramide-2 (C26) [Golgi] <=> ceramide-2 (C26) [endoplasmic reticulum]. ceramide transport, no gene assigned. Modeling reaction required for intercellular transport, gene unknown
- ceramide-2 (C26) + H+ + NADPH + oxygen => ceramide-3 (C26) + H2O + NADP(+) in the endoplasmic reticulum. ceramide-3 synthase (26C) (EC 1.-.-.-), encoded by YALI0F12749g. PMID 18296751, 9368039. Reaction included due to orthology and bidirectional BLAST with S. cerevisiae gene, added by getModelFromHomology
- ceramide-3 (C26) + H+ + NADPH + oxygen => ceramide-4 (C26) + H2O + NADP(+) in the endoplasmic reticulum. ceramide-4 synthase (26C) (EC 1.-.-.-), encoded by YALI0F12749g. PMID 18296751, 9368039. Reaction included due to orthology and bidirectional BLAST with S. cerevisiae gene, added by getModelFromHomology
- ceramide-4 (C26) [Golgi] <=> ceramide-4 (C26) [endoplasmic reticulum]. ceramide transport, no gene assigned. Modeling reaction required for intercellular transport, gene unknown
- ceramide-3 (C26) [endoplasmic reticulum] <=> ceramide-3 (C26) [Golgi]. ceramide-3 (Phytosphingosine:n-C26:0OH) transport, no gene assigned. PMID 12484746. Modeling reaction required for intercellular transport, gene unknown
- citrate [extracellular] <=> citrate [cytoplasm]. citrate transport, no gene assigned. Modeling reaction required for intercellular transport, gene unknown
- 2-oxoglutarate [cytoplasm] + citrate [mitochondrion] <=> 2-oxoglutarate [mitochondrion] + citrate [cytoplasm]. AKG transporter, mitochonrial, encoded by YALI0B10736g. PMID 20371607. Reaction included due to orthology and bidirectional BLAST with S. cerevisiae gene, added by getModelFromHomology
- 2-oxoadipic acid [mitochondrion] + 2-oxoglutarate [cytoplasm] <=> 2-oxoadipic acid [cytoplasm] + 2-oxoglutarate [mitochondrion]. 2-oxoadipate and 2-oxoglutarate transport, encoded by YALI0D02629g. PMID 16844075, 11013234. Reaction included due to orthology and bidirectional BLAST with S. cerevisiae gene, added by getModelFromHomology
- (S)-malate [cytoplasm] + 2-oxoglutarate [mitochondrion] => (S)-malate [mitochondrion] + 2-oxoglutarate [cytoplasm]. oxoglutarate/malate exchange, encoded by YALI0D02629g. PMID 16844075. Reaction included due to orthology and bidirectional BLAST with S. cerevisiae gene, added by getModelFromHomology
- (S)-malate [mitochondrion] + citrate [cytoplasm] <=> (S)-malate [cytoplasm] + citrate [mitochondrion]. citrate transport, encoded by YALI0F26323g. Reaction included due to orthology and bidirectional BLAST with S. cerevisiae gene, added by getModelFromHomology
- (S)-malate [cytoplasm] + phosphate [mitochondrion] => (S)-malate [mitochondrion] + phosphate [cytoplasm]. malate transport, encoded by YALI0B03344g. Reaction included due to orthology and bidirectional BLAST with S. cerevisiae gene, added by getModelFromHomology
- 2-oxoglutarate [cytoplasm] + (S)-malate [extracellular] <=> (S)-malate [cytoplasm] + 2-oxoglutarate [extracellular]. alpha-ketoglutarate/malate transporter, no gene assigned. Modeling reaction required for intercellular transport, gene unknown
- (S)-malate [extracellular] <=> (S)-malate [cytoplasm]. L-malate transport, encoded by YALI0E32901g or YALI0C15488g. Modeling reaction required for intercellular transport, gene unknown
- (S)-malate [peroxisome] + oxaloacetate [cytoplasm] <=> (S)-malate [cytoplasm] + oxaloacetate [peroxisome]. malate/oxaloacetate shuttle, no gene assigned. Modeling reaction required for intercellular transport, gene unknown
- 2-oxoglutarate [extracellular] <=> 2-oxoglutarate [cytoplasm]. 2-oxoglutarate transport, no gene assigned. Modeling reaction required for intercellular transport, gene unknown
- 2-oxoglutarate + oxygen + taurine => aminoacetaldehyde + CO2 + H+ + succinate + sulphite in the cytoplasm. taurine dioxygenase (EC 1.14.11.-), encoded by YALI0F22825g. PMID 10482536. Reaction included due to orthology and bidirectional BLAST with S. cerevisiae gene, added by getModelFromHomology
- phosphate [mitochondrion] + succinate [cytoplasm] => phosphate [cytoplasm] + succinate [mitochondrion]. succinate transport, encoded by YALI0C15488g. Reaction included due to orthology and bidirectional BLAST with S. cerevisiae gene, added by getModelFromHomology
- fumarate [mitochondrion] + succinate [cytoplasm] => fumarate [cytoplasm] + succinate [mitochondrion]. succinate-fumarate transport, encoded by YALI0E34672g. PMID 9395087. Reaction included due to orthology and bidirectional BLAST with S. cerevisiae gene, added by getModelFromHomology
- fumarate [extracellular] <=> fumarate [cytoplasm]. formate transport, no gene assigned. Modeling reaction required for intercellular transport, gene unknown
- succinate [extracellular] <=> succinate [cytoplasm]. succinate transport, encoded by YALI0C15488g. Modeling reaction required for intercellular transport, gene unknown
- sulphite [cytoplasm] => sulphite [extracellular]. sulfite transport, encoded by YALI0E24167g. PMID 10870099. Reaction included due to orthology with S. cerevisiae gene, added by getModelFromHomology
- 2-oxoglutarate [cytoplasm] <=> 2-oxoglutarate [nucleus]. 2-oxoglutarate transport, no gene assigned. Modeling reaction required for intercellular transport, gene unknown
- 2-oxoglutarate [cytoplasm] <=> 2-oxoglutarate [peroxisome]. AKG transporter, peroxisome, no gene assigned. Modeling reaction required for intercellular transport, gene unknown
- citrate [cytoplasm] + phosphoenolpyruvate [mitochondrion] <=> citrate [mitochondrion] + phosphoenolpyruvate [cytoplasm]. citrate transport, encoded by YALI0F26323g. Reaction included due to orthology and bidirectional BLAST with S. cerevisiae gene, added by getModelFromHomology
- citrate [cytoplasm] + isocitrate [mitochondrion] <=> citrate [mitochondrion] + isocitrate [cytoplasm]. citrate transport, encoded by YALI0F26323g. Reaction included due to orthology and bidirectional BLAST with S. cerevisiae gene, added by getModelFromHomology
- CO2 [cytoplasm] <=> CO2 [endoplasmic reticulum]. CO2 transport, no gene assigned. Modeling reaction required for intercellular transport, gene unknown
- CO2 [nucleus] <=> CO2 [cytoplasm]. CO2 transport, no gene assigned. Modeling reaction required for intercellular transport, gene unknown
- CO2 [cytoplasm] <=> CO2 [peroxisome]. CO2 transport, no gene assigned. Modeling reaction required for intercellular transport, gene unknown
- CO2 [cytoplasm] <=> CO2 [mitochondrion]. CO2 transport, no gene assigned. Modeling reaction required for intercellular transport, gene unknown
- CO2 [cytoplasm] <=> CO2 [extracellular]. CO2 transport, no gene assigned. Modeling reaction required for intercellular transport, gene unknown
- CoA [cytoplasm] <=> CoA [endoplasmic reticulum]. coenzyme A transport, no gene assigned. Modeling reaction required for intercellular transport, gene unknown
- CoA [cytoplasm] <=> CoA [nucleus]. coenzyme A transport, no gene assigned. Modeling reaction required for intercellular transport, gene unknown
- CoA [peroxisome] <=> CoA [cytoplasm]. coenzyme A transport, no gene assigned. Modeling reaction required for intercellular transport, gene unknown
- ATP + CMP => ADP + CDP in the cytoplasm. cytidylate kinase (CMP), encoded by YALI0F09339g. Reaction included due to orthology with S. cerevisiae gene
- CDP [cytoplasm] <=> CDP [nucleus]. CDP transport, no gene assigned. Modeling reaction required for intercellular transport, gene unknown
- CDP [cytoplasm] <=> CDP [endoplasmic reticulum membrane]. CDP transport, cytoplasm-ER membrane, no gene assigned. Modeling reaction required for intercellular transport, gene unknown
- ATP + dCMP <=> ADP + dCDP in the cytoplasm. cytidylate kinase (dCMP), encoded by YALI0F09339g. Reaction included due to orthology with S. cerevisiae gene
- dCDP [cytoplasm] <=> dCDP [nucleus]. dCDP transport, no gene assigned. Modeling reaction required for intercellular transport, gene unknown
- D-arabinose [extracellular] <=> D-arabinose [cytoplasm]. D-arabinose transport, no gene assigned. Modeling reaction required for intercellular transport, gene unknown
- D-arabinose + NAD => D-arabinono-1,4-lactone + H+ + NADH in the cytoplasm. D-arabinose 1-dehydrogenase (NAD) (EC 1.1.1.116), encoded by YALI0F30811g. PMID 17097644. Reaction included due to orthology and bidirectional BLAST with S. cerevisiae gene, added by getModelFromHomology
- D-arabinono-1,4-lactone + oxygen <=> dehydro-D-arabinono-1,4-lactone + hydrogen peroxide in the cytoplasm. D-arabinono-1,4-lactone oxidase (EC 1.1.3.37), encoded by YALI0A21263g. PMID 10508108. Reaction included due to orthology and bidirectional BLAST with S. cerevisiae gene, added by getModelFromHomology
- D-arabinose + NADP(+) => D-arabinono-1,4-lactone + H+ + NADPH in the cytoplasm. D-arabinose 1-dehydrogenase (NADP) (EC 1.1.1.117), encoded by YALI0A15906g or YALI0B07117g or YALI0B21780g or YALI0C09119g or YALI0C13508g or YALI0D04092g or YALI0E18348g or YALI0F06974g.
- D-erythrose 4-phosphate [cytoplasm] <=> D-erythrose 4-phosphate [mitochondrion]. D-erythrose 4-phosphate transport, no gene assigned. Modeling reaction required for intercellular transport, gene unknown
- D-glucitol [extracellular] <=> D-glucitol [cytoplasm]. D-sorbitol transport, no gene assigned. Modeling reaction required for intercellular transport, gene unknown
- D-xylose [extracellular] <=> D-xylose [cytoplasm]. D-xylose transport, no gene assigned. Modeling reaction required for intercellular transport, gene unknown
- deamido-NAD(+) [cytoplasm] <=> deamido-NAD(+) [nucleus]. deamino-NAD+ diffusion, no gene assigned. Modeling reaction required for intercellular transport, gene unknown
- deoxycytidine [extracellular] => deoxycytidine [cytoplasm]. deoxycytidine transport, no gene assigned. Modeling reaction required for intercellular transport, gene unknown
- 2'-deoxyuridine [extracellular] => 2'-deoxyuridine [cytoplasm]. deoxyuridine transport, no gene assigned. Modeling reaction required for intercellular transport, gene unknown